One subsystem of SRR9206179.asm1 (Gibbons-Lab/2021_microbiome_course_data), a genome-scale metabolic model of an organism or community that the file does not name: 10 reactions and 7 genes.
The model file names no subsystems; reactions are grouped by the subsystem or pathway that their identifiers have in BiGG, VMH, KEGG or MetaCyc, so a group may be only a fragment of its pathway.

reaction | equation | compartment | EC | gene rule | PMID
DGTP:pyruvate 2-O-phosphotransferase, cytosol | DGDP + H+ + Phosphoenolpyruvate → DGTP + Pyruvate | cytosol | 2.7.1.40 | k141_101_83 | -
ANTDR | ATP + Reduced FMN → DATP + FMN C17H19N4O9P + H2O | cytosol | - | k141_108_39 | -
AP3S | ADP + ATP + 4 H+ → P1,P3-Bis(5-adenosyl) triphosphate + Diphosphate | cytosol | - | k141_75_246 | -
TPHAP | H2O + P1,P3-Bis(5-adenosyl) triphosphate → ADP + AMP + 5 H+ | cytosol | - | - | -
Deoxyguanosine kinase | ATP + Deoxyguanosine → ADP + DGMP + H+ | cytosol | 2.7.1.113, 2.7.1.145, 2.7.1.74 | k141_75_85 | -
GDPDPKE | ATP + GTP + 6 H+ → AMP + PppGpp | cytosol | - | k141_62_30 | -
PPGPPDPE | H2O + PppGpp → GTP + 7 H+ + Diphosphate | cytosol | - | k141_62_30 | -
Nucleoside diphosphate kinase  ATPIDP | ATP + IDP ⇌ ADP + ITP | cytosol | 2.7.4.6 | k141_38_91 or k141_6_111 | -
RNTR2_2 | Reduced FMN + GTP → DGTP + FMN C17H19N4O9P + H2O | cytosol | - | k141_108_39 | -
DATP:pyruvate O2-phosphotransferase Purine metabolism EC:2.7.1.40 | DADP + H+ + Phosphoenolpyruvate → DATP + Pyruvate | cytosol | 2.7.1.40 | k141_101_83 | -

Subsystem: Purine metabolism